Murein Recycling in an organism or community that the file does not name
Subsystem of iG2583_1286 (pascalaldo/bigg_models_data), a genome-scale metabolic model of an organism or community that the file does not name. It holds 38 reactions and 29 genes.
The model file names no subsystems; reactions are grouped by the subsystem or pathway that their identifiers have in BiGG, VMH, KEGG or MetaCyc, so a group may be only a fragment of its pathway.

- D-Alanyl-D-alanine + H2O → 2 D-Alanine in the cytosol. D-alanine-D-alanine dipeptidase (EC 3.4.13.22), encoded by G2583_1851.
- H2O + two disacharide linked murein units, tripeptide crosslinked tetrapeptide (A2pm->D-ala) (middle of chain) → two linked disacharide tetrapeptide and tripeptide murein units (uncrosslinked, middle of chain) in the periplasm. murein D,D-endopeptidase (murein3px4p) (periplasm), encoded by G2583_3907 or G2583_2865 or G2583_2671.
- two linked disacharide tetrapeptide and tripeptide murein units (uncrosslinked, middle of chain) → N-Acetyl-D-glucosamine(anhydrous)N-Acetylmuramyl-tripeptide + N-Acetyl-D-glucosamine(anhydrous)N-Acetylmuramyl-tetrapeptide in the periplasm. murein lytic transglycosylase (murein4p3p) (periplasm), encoded by G2583_1456 or G2583_3089 or G2583_3622 or G2583_5251 or G2583_3467 or G2583_3349.
- N-Acetyl-D-glucosamine(anhydrous)N-Acetylmuramyl-tripeptide + H2O → L-alanine-D-glutamate-meso-2,6-diaminoheptanedioate + N-Acetyl-D-glucosamine(anhydrous)N-Acetylmuramic acid in the periplasm. N-Acetyl-D-glucosamine(anhydrous)N-Acetylmuramyl-tripeptide amidase (periplasm), encoded by G2583_2966 or G2583_3471 or G2583_4996.
- L-alanine-D-glutamate-meso-2,6-diaminoheptanedioate [periplasm] + ATP [cytosol] + H2O [cytosol] → L-alanine-D-glutamate-meso-2,6-diaminoheptanedioate [cytosol] + ADP [cytosol] + H+ [cytosol] + Phosphate [cytosol]. tripeptide (LalaDgluMdap) transport via ABC system (periplasm), encoded by G2583_1678 and G2583_1516 and G2583_1517 and G2583_1518 and G2583_1519.
- L-alanine-D-glutamate-meso-2,6-diaminoheptanedioate + H2O → meso-2,6-Diaminoheptanedioate + L-alanine-D-glutamate in the cytosol. L-alanyl-gamma-D-glutamyl-meso-diaminopimelate hydrolase, encoded by G2583_1673.
- L-alanine-D-glutamate ⇌ L-alanine-L-glutamate in the cytosol. L-alanyl-gamma-glutamate epimerase (EC 5.1.1.20), encoded by G2583_1672.
- L-alanine-L-glutamate + H2O → L-Alanine + L-Glutamate in the cytosol. L-alanyl-gamma-L-glutamate peptidase (EC 3.4.13.18), encoded by G2583_0273.
- L-alanine-D-glutamate-meso-2,6-diaminoheptanedioate + ATP + UDP-N-acetylmuramate → ADP + H+ + Phosphate + UDP-N-acetylmuramoyl-L-alanyl-D-gamma-glutamyl-meso-2,6-diaminopimelate in the cytosol. UDP-N-acetylmuramate:L-alanyl-gamma-D-glutamyl-meso-diaminopimelate ligase, encoded by G2583_5062.
- N-Acetyl-D-glucosamine(anhydrous)N-Acetylmuramic acid [periplasm] + H+ [periplasm] → N-Acetyl-D-glucosamine(anhydrous)N-Acetylmuramic acid [cytosol] + H+ [cytosol]. GlcNAc-anhMurNAc transport in via proton symport (periplasm), encoded by G2583_0545.
- N-Acetyl-D-glucosamine(anhydrous)N-Acetylmuramic acid + H2O → N-Acetyl-D-glucosamine + 1,6-anhydrous-N-Acetylmuramate in the cytosol. N-Acetyl-D-glucosamine(anhydrous)N-Acetylmuramyl beta -1,4-N-acetylglucosaminidase, encoded by G2583_1367.
- N-Acetyl-D-glucosamine + ATP → N-Acetyl-D-glucosamine 6-phosphate + ADP + H+ in the cytosol. N-acetylglucosamine kinase (EC 2.7.1.59), encoded by G2583_1379.
- 1,6-anhydrous-N-Acetylmuramate + ATP + H2O → N-acetylmuramate 6-phosphate + ADP + H+ in the cytosol. 1,6-anhydrous-N-Acetylmuramate kinase, encoded by G2583_2035.
- N-Acetyl-D-glucosamine(anhydrous)N-Acetylmuramyl-tripeptide [periplasm] + H+ [periplasm] → N-Acetyl-D-glucosamine(anhydrous)N-Acetylmuramyl-tripeptide [cytosol] + H+ [cytosol]. GlcNAc-anhMurNAc tripeptide transport in via proton symport (periplasm), encoded by G2583_0545.
- N-Acetyl-D-glucosamine(anhydrous)N-Acetylmuramyl-tripeptide + H2O → L-alanine-D-glutamate-meso-2,6-diaminoheptanedioate + N-Acetyl-D-glucosamine(anhydrous)N-Acetylmuramic acid in the cytosol. N-Acetyl-D-glucosamine(anhydrous)N-Acetylmuramyl-tripeptide amidase, encoded by G2583_0114.
- N-Acetyl-D-glucosamine(anhydrous)N-Acetylmuramyl-tripeptide + H2O → N-Acetyl-D-glucosamine + 1,6-anhydrous-N-Acetylmuramyl-tripeptide in the cytosol. N-Acetyl-D-glucosamine(anhydrous)N-Acetylmuramyl-tripeptide beta -1,4-N-acetylglucosaminidase, encoded by G2583_1367.
- 1,6-anhydrous-N-Acetylmuramyl-tripeptide + H2O → L-alanine-D-glutamate-meso-2,6-diaminoheptanedioate + 1,6-anhydrous-N-Acetylmuramate in the cytosol. anhydrous-N-Acetylmuramyl-tripeptide amidase, encoded by G2583_0114.
- N-Acetyl-D-glucosamine(anhydrous)N-Acetylmuramyl-tetrapeptide + H2O → L-alanine-D-glutamate-meso-2,6-diaminoheptanedioate-D-alanine + N-Acetyl-D-glucosamine(anhydrous)N-Acetylmuramic acid in the periplasm. N-Acetyl-D-glucosamine(anhydrous)N-Acetylmuramyl-tetrapeptide amidase (periplasm), encoded by G2583_2966 or G2583_3471 or G2583_4996.
- L-alanine-D-glutamate-meso-2,6-diaminoheptanedioate-D-alanine + H2O → L-alanine-D-glutamate-meso-2,6-diaminoheptanedioate + D-Alanine in the periplasm. tetrapeptide L,D-carboxypeptidase (periplasm), no gene assigned.
- L-alanine-D-glutamate-meso-2,6-diaminoheptanedioate-D-alanine [periplasm] + ATP [cytosol] + H2O [cytosol] → L-alanine-D-glutamate-meso-2,6-diaminoheptanedioate-D-alanine [cytosol] + ADP [cytosol] + H+ [cytosol] + Phosphate [cytosol]. tetrapeptide (LalaDgluMdapDala) transport via ABC system (periplasm), encoded by G2583_1515 and G2583_1516 and G2583_1517 and G2583_1518 and G2583_1519.
- L-alanine-D-glutamate-meso-2,6-diaminoheptanedioate-D-alanine + H2O → L-alanine-D-glutamate-meso-2,6-diaminoheptanedioate + D-Alanine in the cytosol. tetrapeptide L,D-carboxypeptidase, encoded by G2583_1455.
- L-alanine-D-glutamate-meso-2,6-diaminoheptanedioate-D-alanine + ATP + UDP-N-acetylmuramate → ADP + H+ + Phosphate + UDP-N-acetylmuramoyl-L-alanyl-D-gamma-glutamyl-meso-2,6-diaminopimelate-D-alanine in the cytosol. UDP-N-acetylmuramate:L-alanyl-gamma-D-glutamyl-meso-diaminopimelate-D-alanine ligase, encoded by G2583_5062.
- H2O + UDP-N-acetylmuramoyl-L-alanyl-D-gamma-glutamyl-meso-2,6-diaminopimelate-D-alanine → D-Alanine + UDP-N-acetylmuramoyl-L-alanyl-D-gamma-glutamyl-meso-2,6-diaminopimelate in the cytosol. UDP-N-acetylmuramoyl-L-alanyl-D-gamma-glutamyl-meso-2,6-diaminopimelate-D-alanine L,D-carboxypeptidase, encoded by G2583_1455.
- N-Acetyl-D-glucosamine(anhydrous)N-Acetylmuramyl-tetrapeptide + H2O → D-Alanine + N-Acetyl-D-glucosamine(anhydrous)N-Acetylmuramyl-tripeptide in the periplasm. N-Acetyl-D-glucosamine(anhydrous)N-Acetylmuramyl-tetrapeptide L,D-carboxypeptidase (periplasmic), no gene assigned.
- N-Acetyl-D-glucosamine(anhydrous)N-Acetylmuramyl-tetrapeptide [periplasm] + H+ [periplasm] → N-Acetyl-D-glucosamine(anhydrous)N-Acetylmuramyl-tetrapeptide [cytosol] + H+ [cytosol]. GlcNAc-anhMurNAc tetrapeptide transport in via proton symport (periplasm), encoded by G2583_0545.
- N-Acetyl-D-glucosamine(anhydrous)N-Acetylmuramyl-tetrapeptide + H2O → L-alanine-D-glutamate-meso-2,6-diaminoheptanedioate-D-alanine + N-Acetyl-D-glucosamine(anhydrous)N-Acetylmuramic acid in the cytosol. N-Acetyl-D-glucosamine(anhydrous)N-Acetylmuramyl-tetrapeptide amidase, encoded by G2583_0114.
- N-Acetyl-D-glucosamine(anhydrous)N-Acetylmuramyl-tetrapeptide + H2O → D-Alanine + N-Acetyl-D-glucosamine(anhydrous)N-Acetylmuramyl-tripeptide in the cytosol. N-Acetyl-D-glucosamine(anhydrous)N-Acetylmuramyl-tetrapeptide L,D-carboxypeptidase, encoded by G2583_1455.
- N-Acetyl-D-glucosamine(anhydrous)N-Acetylmuramyl-tetrapeptide + H2O → N-Acetyl-D-glucosamine + 1,6-anhydrous-N-Acetylmuramyl-tetrapeptide in the cytosol. N-Acetyl-D-glucosamine(anhydrous)N-Acetylmuramyl-tetrapeptide beta -1,4-N-acetylglucosaminidase, encoded by G2583_1367.
- 1,6-anhydrous-N-Acetylmuramyl-tetrapeptide + H2O → L-alanine-D-glutamate-meso-2,6-diaminoheptanedioate-D-alanine + 1,6-anhydrous-N-Acetylmuramate in the cytosol. anhydrous-N-Acetylmuramyl-tetrapeptide amidase, encoded by G2583_0114.
- 1,6-anhydrous-N-Acetylmuramyl-tetrapeptide + H2O → D-Alanine + 1,6-anhydrous-N-Acetylmuramyl-tripeptide in the cytosol. anhydrous-N-Acetylmuramyl-tetrapeptide L,D-carboxypeptidase, encoded by G2583_1455.
- H2O + two disacharide linked murein units, pentapeptide crosslinked tetrapeptide (A2pm->D-ala) (middle of chain) → two linked disacharide pentapeptide and tetrapeptide murein units (uncrosslinked, middle of chain) in the periplasm. murein D,D-endopeptidase (murein5px4p) (periplasm), encoded by G2583_3907 or G2583_2865 or G2583_2671.
- H2O + three disacharide linked murein units (tetrapeptide crosslinked tetrapeptide (A2pm->D-ala) & tetrapeptide corsslinked tetrapeptide (A2pm->D-ala)) (middle of chain) → three disacharide linked murein units (tetrapeptide crosslinked tetrapeptide (A2pm->D-ala), one uncrosslinked tetrapaptide) (middle of chain) in the periplasm. murein D,D-endopeptidase (murein4px4px4p) (periplasm), encoded by G2583_3907 or G2583_2865 or G2583_2671.
- three disacharide linked murein units (tetrapeptide crosslinked tetrapeptide (A2pm->D-ala), one uncrosslinked tetrapaptide) (middle of chain) → N-Acetyl-D-glucosamine(anhydrous)N-Acetylmuramyl-tetrapeptide + two disacharide linked murein units, tetrapeptide corsslinked tetrapeptide (A2pm->D-ala) (middle of chain) in the periplasm. murein lytic transglycosylase (murein4px4p4p) (periplasm), encoded by G2583_3349 or G2583_1456 or G2583_3622 or G2583_3089 or G2583_5251 or G2583_3467.
- H2O + two disacharide linked murein units, tetrapeptide corsslinked tetrapeptide (A2pm->D-ala) (middle of chain) → two linked disacharide tetrapeptide murein units (uncrosslinked, middle of chain) in the periplasm. murein D,D-endopeptidase (murein4px4p) (periplasm), encoded by G2583_3907 or G2583_2865 or G2583_2671.
- two linked disacharide tetrapeptide murein units (uncrosslinked, middle of chain) → 2 N-Acetyl-D-glucosamine(anhydrous)N-Acetylmuramyl-tetrapeptide in the periplasm. murein lytic transglycosylase (murein4p4p) (periplasm), encoded by G2583_3089 or G2583_3622 or G2583_5251 or G2583_3467 or G2583_3349 or G2583_1456.
- H2O + two disacharide linked murein units, tripeptide crosslinked tripeptide (A2pm->A2pm) (middle of chain) → two linked disacharide tripeptide murein units (uncrosslinked, middle of chain) in the periplasm. murein L,D-endopeptidase (murein3px3p) (periplasm), no gene assigned.
- two linked disacharide tripeptide murein units (uncrosslinked, middle of chain) → 2 N-Acetyl-D-glucosamine(anhydrous)N-Acetylmuramyl-tripeptide in the periplasm. murein lytic transglycosylase (murein3p3p) (periplasm), encoded by G2583_1456 or G2583_3622 or G2583_3089 or G2583_5251 or G2583_3467 or G2583_3349.
- H2O + two disacharide linked murein units, pentapeptide corsslinked tripeptide (A2pm->A2pm) (middle of chain) → two linked disacharide pentapeptide and tripeptide murein units (uncrosslinked, middle of chain) in the periplasm. murein L,D-endopeptidase (murein5px3p) (periplasm), no gene assigned.